One subsystem of 777.26 (emmamglass/PATHGENN), a genome-scale metabolic model of Coxiella burnetii: 14 reactions and 11 genes.
The model file names no subsystems; reactions are grouped by the subsystem or pathway that their identifiers have in BiGG, VMH, KEGG or MetaCyc, so a group may be only a fragment of its pathway.
Gene identifiers with a prefix, such as nmv:NITMOv2_0944, appear to be sequence matches in KEGG and can belong to other species.

- 5-Formyltetrahydrofolate + H+ -> 5-10-Methenyltetrahydrofolate + H2O in the cytosol. RXN-6321 (EC 2.1.2.10), encoded by nmv:NITMOv2_0944 or cbs:COXBURSA331_A1904.
- 2 H+ + Tetrahydrofolate + N-Formyl-GAR <-> H2O + 5-10-Methenyltetrahydrofolate + GAR in the cytosol. N2-Formyl-N1-(5-phospho-D-ribosyl)glycinamide formyltransferase (EC 2.1.2.2), encoded by cbs:COXBURSA331_A1929.
- H+ + 10-Formyltetrahydrofolate <-> H2O + 5-10-Methenyltetrahydrofolate in the cytosol. Methenyltetrahydrofolate Cyclohydrolase (EC 3.5.4.9), encoded by cbu:CBU_0312.
- NADPH + 5-10-Methenyltetrahydrofolate <-> NADP + 5-10-Methylenetetrahydrofolate in the cytosol. Methylenetetrahydrofolate Dehydrogenase (Nadp+) (EC 1.5.1.5), encoded by cbu:CBU_0312.
- NADH + H+ + 5-10-Methylenetetrahydrofolate <-> 5-Methyltetrahydrofolate + NAD in the cytosol. 5-Methyltetrahydrofolate:Nad+ Oxidoreductase (EC 1.5.1.20), encoded by cbu:CBU_2047.
- NADPH + H+ + 5-10-Methylenetetrahydrofolate <-> NADP + 5-Methyltetrahydrofolate in the cytosol. 5,10-methylenetetrahydrofolate reductase (FADH)-(NADP) (EC 1.5.1.20), encoded by cbu:CBU_2047.
- ATP + 5-Formyltetrahydrofolate -> ADP + Phosphate + 5-10-Methenyltetrahydrofolate in the cytosol. 5-Formyltetrahydrofolate Cyclo-Ligase (EC 6.3.3.2), encoded by cbu:CBU_0066.
- L-Methionyl-tRNA + 10-Formyltetrahydrofolate <-> N-Formylmethionyl-tRNA + H+ + Tetrahydrofolate in the cytosol. 10-Formyltetrahydrofolate:L-methionyl-tRNA N-formyltransferase (EC 2.1.2.9), encoded by ean:Eab7_1776 or eat:EAT1b_2867 or cbu:CBU_1997.
- 2 NADPH + Folate + 2 H+ <-> 2 NADP + Tetrahydrofolate in the cytosol. 5,6,7,8-Tetrahydrofolate:Nadp+ Oxidoreductase (EC 1.5.1.3), encoded by cbu:CBU_1993 or this:HZT40_08735.
- NADP + Tetrahydrofolate <-> NADPH + H+ + Dihydrofolate in the cytosol. 5,6,7,8-tetrahydrofolate:NADP+ oxidoreductase (EC 1.5.1.3), encoded by cbu:CBU_1993 or this:HZT40_08735.
- NAD + Dihydrofolate <-> NADH + H+ + Folate in the cytosol. Dihydrofolate:NAD+ oxidoreductase (EC 1.5.1.3), encoded by cbu:CBU_1993 or this:HZT40_08735.
- 2 NAD + Tetrahydrofolate <-> 2 NADH + 2 H+ + Folate in the cytosol. 5,6,7,8-Tetrahydrofolate:NAD+ oxidoreductase (EC 1.5.1.3), encoded by cbu:CBU_1993 or this:HZT40_08735.
- NADP + Dihydrofolate <-> NADPH + H+ + Folate in the cytosol. Dihydrofolate:NADP+ oxidoreductase (EC 1.5.1.3), encoded by cbu:CBU_1993 or this:HZT40_08735.
- NADH + H+ + Dihydrofolate <-> NAD + Tetrahydrofolate in the cytosol. 5,6,7,8-Tetrahydrofolate:NAD+ oxidoreductase (EC 1.5.1.3), encoded by cbu:CBU_1993 or this:HZT40_08735.

Genes: cbu:CBU_1993, this:HZT40_08735, nmv:NITMOv2_0944, cbs:COXBURSA331_A1904, cbu:CBU_0066, cbu:CBU_2047, cbs:COXBURSA331_A1929, ean:Eab7_1776, eat:EAT1b_2867, cbu:CBU_1997, cbu:CBU_0312

Subsystem: One carbon pool by folate